One subsystem of ModelinRefCondition (bgoli/cbmpy-dev), a genome-scale metabolic model of an organism or community that the file does not name: 3 reactions.
The model file names no subsystems; reactions are grouped by the subsystem or pathway that their identifiers have in BiGG, VMH, KEGG or MetaCyc, so a group may be only a fragment of its pathway.

reaction | equation | compartment | EC | gene rule | PMID
GDP-L-fucose synthase | H+ + NADPH + GDP-4-dehydro-6-deoxy-D-mannose -> NADP+ + GDP-L-fucose | cytosol | 1.1.1.271 | - | -
D-Fructose 1-phosphate D-glyceraldehyde-3-phosphate-lyase | D-Fructose 1-phosphate <-> D-Glyceraldehyde + Dihydroxyacetone phosphate | cytosol | 4.1.2.13 | - | -
mannose-1-phosphate guanylyltransferase | H+ + GTP + D-Mannose 1-phosphate -> Diphosphate + GDP-D-mannose | cytosol | 2.7.7.13 | - | -

Subsystem: Fructose and mannose metabolism